filtered-Reactions.tbl (DriesClose/Validation-PaRMMoSaHN): formaldehyde assimilation II (assimilatory RuMP Cycle)
Organism: an organism or community that the file does not name
29 reactions and 8 genes.

1. ATP:D-fructose-6-phosphate 1-phosphotransferase, EC 2.7.1.11
   ATP + D-fructose-6-phosphate -> H+ + ADP + D-fructose-1,6-bisphosphate  (cytosol)
   Genes: HFBJIN_05430 or HFBJIN_24675

2. D-fructose-1,6-bisphosphate D-glyceraldehyde-3-phosphate-lyase (glycerone-phosphate-forming), EC 4.1.2.13, 4.1.2.7
   D-fructose-1,6-bisphosphate <-> Glycerone-phosphate + Glyceraldehyde3-phosphate  (cytosol)
   Genes: HFBJIN_09820 or HFBJIN_15810

3. Sedoheptulose 1,7-bisphosphate D-glyceraldehyde-3-phosphate-lyase, EC 4.1.2.13, 4.1.2.7
   Sedoheptulose 1,7-bisphosphate <-> Glycerone-phosphate + D-Erythrose4-phosphate  (cytosol)
   Genes: HFBJIN_09820 or HFBJIN_15810

4. D-Fructose 1-phosphate D-glyceraldehyde-3-phosphate-lyase, EC 4.1.2.13, 4.1.2.7
   D-fructose-1-phosphate <-> Glycerone-phosphate + D-Glyceraldehyde  (cytosol)
   Genes: HFBJIN_09820 or HFBJIN_15810

5. beta-D-fructose-1,6-bisphosphate D-glyceraldehyde-3-phosphate-lyase (glycerone-phosphate-forming), EC 4.1.2.13, 4.1.2.7
   1,6-di-O-phosphonato-beta-D-fructofuranose <-> Glycerone-phosphate + Glyceraldehyde3-phosphate  (cytosol)
   Genes: HFBJIN_09820 or HFBJIN_15810

6. D-Fructose 6-phosphate:D-glyceraldehyde-3-phosphate glycolaldehyde transferase, EC 2.2.1.1
   D-fructose-6-phosphate + Glyceraldehyde3-phosphate <-> D-Xylulose5-phosphate + D-Erythrose4-phosphate  (cytosol)
   Genes: HFBJIN_12430 or HFBJIN_22695 or HFBJIN_23575

7. Sedoheptulose-7-phosphate:D-glyceraldehyde-3-phosphate glycolaldehyde transferase, EC 2.2.1.1
   Glyceraldehyde3-phosphate + Sedoheptulose7-phosphate <-> ribose-5-phosphate + D-Xylulose5-phosphate  (cytosol)
   Genes: HFBJIN_12430 or HFBJIN_22695 or HFBJIN_23575

8. sedoheptulose-7-phosphate:D-glyceraldehyde-3-phosphate glycolaldehydetransferase, EC 2.2.1.1
   ribose-5-phosphate + Aminofructose 6-phosphate <-> Sedoheptulose7-phosphate + Iminoerythrose 4-phosphate  (cytosol)
   Genes: HFBJIN_12430 or HFBJIN_22695 or HFBJIN_23575

9. ATP:Sedoheptulose 7-phosphate 1-phosphotransferase, EC 2.7.1.11
   ATP + Sedoheptulose7-phosphate -> H+ + ADP + Sedoheptulose 1,7-bisphosphate  (cytosol)
   Genes: HFBJIN_05430 or HFBJIN_24675

10. CTP:Sedoheptulose 7-phosphate 1-phosphotransferase, EC 2.7.1.11
   CTP + Sedoheptulose7-phosphate -> H+ + CDP + Sedoheptulose 1,7-bisphosphate  (cytosol)
   Genes: HFBJIN_05430 or HFBJIN_24675

11. UTP:Sedoheptulose 7-phosphate 1-phosphotransferase, EC 2.7.1.11
   UTP + Sedoheptulose7-phosphate -> H+ + UDP + Sedoheptulose 1,7-bisphosphate  (cytosol)
   Genes: HFBJIN_05430 or HFBJIN_24675

12. ITP:Sedoheptulose 7-phosphate 1-phosphotransferase, EC 2.7.1.11
   ITP + Sedoheptulose7-phosphate -> H+ + IDP + Sedoheptulose 1,7-bisphosphate  (cytosol)
   Genes: HFBJIN_05430 or HFBJIN_24675

13. D-Sedoheptulose-7-phosphate:thiamin diphosphate glycolaldehydetransferase, EC 2.2.1.1
   TPP + Sedoheptulose7-phosphate <-> ribose-5-phosphate + 2-(1,2-Dihydroxyethyl)-TPP  (cytosol)
   Genes: HFBJIN_12430 or HFBJIN_22695 or HFBJIN_23575

14. D-xylulose-5-phosphate:thiamin diphosphate glycolaldehydetransferase, EC 2.2.1.1
   TPP + D-Xylulose5-phosphate <-> Glyceraldehyde3-phosphate + 2-(1,2-Dihydroxyethyl)-TPP  (cytosol)
   Genes: HFBJIN_12430 or HFBJIN_22695 or HFBJIN_23575

15. Sedoheptulose-7-phosphate:D-glyceraldehyde-3-phosphate glycolaldehyde transferase, EC 2.2.1.1
   Glyceraldehyde3-phosphate + Sedoheptulose7-phosphate <-> D-Xylulose5-phosphate + alpha-D-Ribose 5-phosphate  (cytosol)
   Genes: HFBJIN_12430 or HFBJIN_22695 or HFBJIN_23575

16. beta-D-Fructose 6-phosphate:D-glyceraldehyde-3-phosphate glycolaldehyde transferase, EC 2.2.1.1
   Glyceraldehyde3-phosphate + 6-O-phosphonato-beta-D-fructofuranose <-> D-Xylulose5-phosphate + D-Erythrose4-phosphate  (cytosol)
   Genes: HFBJIN_12430 or HFBJIN_22695 or HFBJIN_23575

17. sedoheptulose-7-phosphate:D-glyceraldehyde-3-phosphate glycolaldehydetransferase, EC 2.2.1.1
   Aminofructose 6-phosphate + alpha-D-Ribose 5-phosphate <-> Sedoheptulose7-phosphate + Iminoerythrose 4-phosphate  (cytosol)
   Genes: HFBJIN_12430 or HFBJIN_22695 or HFBJIN_23575

18. D-Sedoheptulose-7-phosphate:thiamin diphosphate glycolaldehydetransferase, EC 2.2.1.1
   TPP + Sedoheptulose7-phosphate <-> 2-(1,2-Dihydroxyethyl)-TPP + alpha-D-Ribose 5-phosphate  (cytosol)
   Genes: HFBJIN_12430 or HFBJIN_22695 or HFBJIN_23575

19. CTP:D-fructose-6-phosphate 1-phosphotransferase, EC 2.7.1.11
   CTP + D-fructose-6-phosphate -> H+ + CDP + D-fructose-1,6-bisphosphate  (cytosol)
   Genes: HFBJIN_05430 or HFBJIN_24675

20. UTP:D-fructose-6-phosphate 1-phosphotransferase, EC 2.7.1.11
   UTP + D-fructose-6-phosphate -> H+ + UDP + D-fructose-1,6-bisphosphate  (cytosol)
   Genes: HFBJIN_05430 or HFBJIN_24675

21. ITP:D-fructose-6-phosphate 1-phosphotransferase, EC 2.7.1.11
   ITP + D-fructose-6-phosphate -> H+ + IDP + D-fructose-1,6-bisphosphate  (cytosol)
   Genes: HFBJIN_05430 or HFBJIN_24675

22. ATP:D-tagatose-6-phosphate 1-phosphotransferase, EC 2.7.1.11
   ATP + D-Tagatose 6-phosphate -> H+ + ADP + D-Tagatose 1,6-biphosphate  (cytosol)
   Genes: HFBJIN_05430 or HFBJIN_09520 or HFBJIN_24675

23. CTP:D-Tagatose 6-phosphate 1-phosphotransferase, EC 2.7.1.11
   CTP + D-Tagatose 6-phosphate -> H+ + CDP + D-Tagatose 1,6-biphosphate  (cytosol)
   Genes: HFBJIN_05430 or HFBJIN_24675

24. UTP:D-Tagatose 6-phosphate 1-phosphotransferase, EC 2.7.1.11
   UTP + D-Tagatose 6-phosphate -> H+ + UDP + D-Tagatose 1,6-biphosphate  (cytosol)
   Genes: HFBJIN_05430 or HFBJIN_24675

25. ITP:D-Tagatose 6-phosphate 1-phosphotransferase, EC 2.7.1.11
   ITP + D-Tagatose 6-phosphate -> H+ + IDP + D-Tagatose 1,6-biphosphate  (cytosol)
   Genes: HFBJIN_05430 or HFBJIN_24675

26. CTP:D-fructose-6-phosphate 1-phosphotransferase, EC 2.7.1.11
   CTP + 6-O-phosphonato-beta-D-fructofuranose -> H+ + CDP + 1,6-di-O-phosphonato-beta-D-fructofuranose  (cytosol)
   Genes: HFBJIN_05430 or HFBJIN_24675

27. UTP:D-fructose-6-phosphate 1-phosphotransferase, EC 2.7.1.11
   UTP + 6-O-phosphonato-beta-D-fructofuranose -> H+ + UDP + 1,6-di-O-phosphonato-beta-D-fructofuranose  (cytosol)
   Genes: HFBJIN_05430 or HFBJIN_24675

28. ITP:D-fructose-6-phosphate 1-phosphotransferase, EC 2.7.1.11
   ITP + 6-O-phosphonato-beta-D-fructofuranose -> H+ + IDP + 1,6-di-O-phosphonato-beta-D-fructofuranose  (cytosol)
   Genes: HFBJIN_05430 or HFBJIN_24675

29. ATP:D-fructose-6-phosphate 1-phosphotransferase, EC 2.7.1.11
   ATP + 6-O-phosphonato-beta-D-fructofuranose -> H+ + ADP + 1,6-di-O-phosphonato-beta-D-fructofuranose  (cytosol)
   Genes: HFBJIN_05430 or HFBJIN_24675

Genes: HFBJIN_05430, HFBJIN_24675, HFBJIN_12430, HFBJIN_22695, HFBJIN_23575, HFBJIN_09820, HFBJIN_15810, HFBJIN_09520